One subsystem of AGORA2 Enterococcus faecalis B4270, a genome-scale metabolic model of Enterococcus faecalis B4270, version 2.01: 10 reactions and 8 genes.

reaction | equation | compartment | EC | gene rule | PMID
aspartate kinase, irreversible | L-aspartate + ATP => 4-Phospho-L-aspartate + ADP | cytosol | - | 1157405.3.328.peg | -
aspartate-semialdehyde dehydrogenase | L-Aspartate 4-semialdehyde + NADP+ + phosphate <=> 4-Phospho-L-aspartate + H+ + NADPH | cytosol | 1.2.1.11 | 1157405.3.1121_2.peg | -
glycine cleavage complex | S-Aminomethyldihydrolipoylprotein + 5,6,7,8-Tetrahydrofolate => Dihydrolipolprotein + 5,10-Methylenetetrahydrofolate + Ammonium | cytosol | 2.1.2.10 | unknown gene and SQG_RS18275 | -
glycine-cleavage complex | Dihydrolipolprotein + NAD+ => H+ + Lipoylprotein + NADH | cytosol | 1.8.1.4 | (unknown gene and SQG_RS18275) or (SQG_RS18275 and unknown genes | -
Glycine Hydroxymethyltransferase, Reversible | L-serine + 5,6,7,8-Tetrahydrofolate <=> Glycine + H2O + 5,10-Methylenetetrahydrofolate | cytosol | 2.1.2.1 | 1157405.3.2330.peg | -
homoserine dehydrogenase (NADH) | L-homoserine + NAD+ <=> L-Aspartate 4-semialdehyde + H+ + NADH | cytosol | 1.1.1.3 | 1157405.3.2240.peg | -
homoserine dehydrogenase (NADPH) | L-homoserine + NADP+ <=> L-Aspartate 4-semialdehyde + H+ + NADPH | cytosol | 1.1.1.3 | 1157405.3.2240.peg | -
homoserine kinase | ATP + L-homoserine => ADP + H+ + O-phosphonato-L-homoserine(2-) | cytosol | 2.7.1.39 | 1157405.3.2238_6.peg | -
Threonine Synthase | H2O + O-phosphonato-L-homoserine(2-) => phosphate + L-threonine | cytosol | 4.2.3.1 | 1157405.3.2239.peg | -
serine-pyruvate aminotransferase | Pyruvate + L-serine <=> L-alanine + 3-hydroxypyruvate | cytosol | 2.6.1.51 | SQG_RS05350 and SQG_RS05350 | -

Subsystem: Glycine, serine, alanine, and threonine metabolism